Amino sugar and nucleotide sugar metabolism in Agathobacter rectalis DSM 17629
Subsystem of 657318.4 (emmamglass/Bacterial_Pathogens_GENRE_Database), a genome-scale metabolic model of Agathobacter rectalis DSM 17629. It holds 20 reactions and 21 genes.
The model file names no subsystems; reactions are grouped by the subsystem or pathway that their identifiers have in BiGG, VMH, KEGG or MetaCyc, so a group may be only a fragment of its pathway.
The model names genes by KEGG entries, such as ert:EUR_26750. These are probably homologs, not this organism's own genes.

1. alpha-L-arabinan arabinofuranohydrolase (rxn15247_c), EC 3.2.1.55
   H2O → alpha-L-Arabinose  (cytosol)
   Genes: ert:EUR_26750 or rch:RUM_15940 or bvu:BVU_0032

2. chitobiose N-acetylglucosaminohydrolase (rxn15005_c), EC 3.2.1.52
   Chitobiose + H2O ⇌ 2 N-Acetyl-beta-D-glucosamine  (cytosol)
   Genes: abra:BN85314460 or ert:EUR_25010

3. Protein-N(pai)-phosphohistidine:sugar N(pai)-phosphotransferase (rxn15535_c), EC 2.7.1.69
   N-Acetyl-beta-D-glucosamine + Protein N-pros-phosphohistidine ⇌ N-Acetyl-D-glucosamine 6-phosphate + Protein histidine  (cytosol)
   Genes: ert:EUR_08700

4. N-Acetyl-D-glucosamine-6-phosphate amidohydrolase (rxn01484_c), EC 3.5.1.25
   N-Acetyl-D-glucosamine 6-phosphate + H2O ⇌ D-Glucosamine phosphate + Acetate  (cytosol)
   Genes: ert:EUR_08680

5. Chitin Amidohydrolase (rxn09401_c), EC 3.5.1.41
   Chitin + H2O ⇌ Chitosan + Acetate + H+  (cytosol)
   Genes: btk:BT9727_1808

6. D-Glucosamine-6-Phosphate Aminohydrolase (Ketol Isomerizing) (rxn15061_c), EC 3.5.99.6
   H2O + D-Glucosamine phosphate ⇌ NH3 + 6-O-phosphonato-beta-D-fructofuranose  (cytosol)
   Genes: ert:EUR_08670

7. Glucosamine-Phosphate N-Acetyltransferase (rxn33205_c), EC 2.3.1.4
   Acetyl-CoA + D-Glucosamine phosphate → CoA + H+ + N-Acetyl-D-glucosamine 6-phosphate  (cytosol)
   Genes: nid:NPIRD3C_1736

8. Phosphoglucosamine Mutase (rxn32450_c), EC 5.4.2.10
   D-Glucosamine phosphate ⇌ D-Glucosamine1-phosphate  (cytosol)
   Genes: ert:EUR_25030

9. Glucosamine-1-Phosphate N-Acetyltransferase (rxn30020_c), EC 2.3.1.157
   Acetyl-CoA + D-Glucosamine1-phosphate → CoA + H+ + N-Acetyl-D-glucosamine1-phosphate  (cytosol)
   Genes: deh:cbdbA499

10. Udp-N-Acetylglucosamine Diphosphorylase (rxn30068_c), EC 2.7.7.23
   N-Acetyl-D-glucosamine1-phosphate + UTP ⇌ PPi + UDP-N-acetylglucosamine  (cytosol)
   Genes: ert:EUR_25420 or deh:cbdbA499

11. Phosphoenolpyruvate:Udp-N-Acetyl-D-Glucosamine 1-Carboxyvinyl-Transferase (rxn00461_c), EC 2.5.1.7
   UDP-N-acetylglucosamine + Phosphoenolpyruvate → UDP-N-acetylglucosamine enolpyruvate + Phosphate  (cytosol)
   Genes: strc:AA958_07800 or sox:TM7x_02965 or ere:EUBREC_0461

12. UDP-N-acetylmuramate:NADP+ oxidoreductase (rxn02285_c), EC 1.1.1.158, 1.3.1.98
   UDP-MurNAc + NADP ⇌ NADPH + H+ + UDP-N-acetylglucosamine enolpyruvate  (cytosol)
   Genes: ert:EUR_03170

13. UDP-N-acetylmuramate:NADP+ oxidoreductase (rxn02284_c), EC 1.1.1.158, 1.3.1.98
   UDP-MurNAc + NAD ⇌ NADH + H+ + UDP-N-acetylglucosamine enolpyruvate  (cytosol)
   Genes: ert:EUR_03170

14. Udp-N-Acetylglucosamine Hydro-Lyase (Inverting; Udp-2-Acetamido-2,6-Dideoxy-Beta-L-Arabino-Hexos-4-Ulose-Forming) (rxn16543_c), EC 4.2.1.115
   UDP-N-acetylglucosamine → UDP-2-acetamido-2,6-dideoxy-beta-L-arabino-4-hexulose + H2O  (cytosol)
   Genes: plen:EIM92_21070

15. UDP-N-acetyl-D-glucosamine 2-epimerase (rxn00297_c), EC 5.1.3.14
   UDP-N-acetylglucosamine ⇌ UDP-N-acetyl-D-mannosamine  (cytosol)

16. CTP:N-acetylneuraminate cytidylyltransferase (rxn15146_c), EC 2.7.7.43
   5-acetamido-3,5-dideoxy-D-glycero-beta-D-galacto-non-2-ulopyranosonate + CTP → CMP-N-acetylneuraminate + PPi + H+  (cytosol)
   Genes: muc:MuYL_3259

17. Ctp:N-Glycoloylneuraminate Cytidylyltransferase (rxn02943_c), EC 2.7.7.43
   NeuNGc + CTP → CMP-NeuNGc + PPi + H+  (cytosol)
   Genes: muc:MuYL_3259

18. [1,4-(N-Acetyl-beta-D-glucosaminyl)]n glycanohydrolase (rxn06152_c), EC 3.2.1.14
   H2O ⇌ N-Acetyl-D-glucosaminide  (cytosol)
   Genes: scl:sce6074

19. [1,4-(N-Acetyl-beta-D-glucosaminyl)]n glycanohydrolase (rxn15160_c), EC 3.2.1.14
   H2O → N-Acetyl-beta-D-glucosamine  (cytosol)
   Genes: scl:sce6074

20. rxn07474 (rxn07474_c), EC 2.6.1.87, 2.6.1.92
   UDP-L-Ara4O + L-Glutamate ⇌ UDP-L-Ara4N + 2-Oxoglutarate  (cytosol)
   Genes: ded:DHBDCA_p2675